One subsystem of lys_ana (SBRG/MetPath), a genome-scale metabolic model of Escherichia coli str. K-12 substr. MG1655: 12 reactions and 15 genes.

1. Glucose 6-phosphate dehydrogenase, EC 1.1.1.363, 1.1.1.49
   D-Glucose 6-phosphate + Nicotinamide adenine dinucleotide phosphate ⇌ 6-phospho-D-glucono-1,5-lactone + H+ + Nicotinamide adenine dinucleotide phosphate - reduced  (cytosol)
   Genes: zwf

2. 6-phosphogluconolactonase, EC 3.1.1.31
   6-phospho-D-glucono-1,5-lactone + H2O → 6-Phospho-D-gluconate + H+  (cytosol)
   Genes: pgl

3. 6-phosphogluconate dehydratase, EC 4.2.1.12
   6-Phospho-D-gluconate → 2-Dehydro-3-deoxy-D-gluconate 6-phosphate + H2O  (cytosol)
   Genes: edd

4. 2-dehydro-3-deoxy-phosphogluconate aldolase, EC 4.1.2.14, 4.1.2.55
   2-Dehydro-3-deoxy-D-gluconate 6-phosphate → Glyceraldehyde 3-phosphate + Pyruvate  (cytosol)
   Genes: eda

5. Transaldolase, EC 2.2.1.2
   Glyceraldehyde 3-phosphate + Sedoheptulose 7-phosphate ⇌ D-Erythrose 4-phosphate + D-Fructose 6-phosphate  (cytosol)
   Genes: talA or talB

6. Sedoheptulose 1,7-bisphosphate D-glyceraldehyde-3-phosphate-lyase, EC 4.1.2, 4.1.2.13
   Sedoheptulose 1,7-bisphosphate ⇌ Dihydroxyacetone phosphate + D-Erythrose 4-phosphate  (cytosol)
   Genes: fbaA

7. Transketolase, EC 2.2.1.1
   D-Erythrose 4-phosphate + D-Xylulose 5-phosphate ⇌ D-Fructose 6-phosphate + Glyceraldehyde 3-phosphate  (cytosol)
   Genes: tktA or tktB

8. Transketolase, EC 2.2.1.1
   Alpha-D-Ribose 5-phosphate + D-Xylulose 5-phosphate ⇌ Glyceraldehyde 3-phosphate + Sedoheptulose 7-phosphate  (cytosol)
   Genes: tktA or tktB

9. Phosphofructokinase (s7p), EC 2.7.1, 2.7.1.11
   ATP + Sedoheptulose 7-phosphate → ADP + H+ + Sedoheptulose 1,7-bisphosphate  (cytosol)
   Genes: pfkA

10. Phosphogluconate dehydrogenase, EC 1.1.1.351, 1.1.1.44
   6-Phospho-D-gluconate + Nicotinamide adenine dinucleotide phosphate → CO2 + Nicotinamide adenine dinucleotide phosphate - reduced + D-Ribulose 5-phosphate  (cytosol)
   Genes: gnd

11. Ribulose 5-phosphate 3-epimerase, EC 5.1.3.1
   D-Ribulose 5-phosphate ⇌ D-Xylulose 5-phosphate  (cytosol)
   Genes: sgcE or rpe

12. Ribose-5-phosphate isomerase, EC 5.3.1.6
   Alpha-D-Ribose 5-phosphate ⇌ D-Ribulose 5-phosphate  (cytosol)
   Genes: rpiA or rpiB

Subsystem: Pentose Phosphate Pathway